De Novo Triacylglycerol Biosynthesis TG(15:0/24:1(15Z)/18:2(9Z,12Z)) (PW134095)

Organism: Mus musculus
Category: Metabolic
Propagated by homology from PW018167

Summary
A triglyceride (TG, triacylglycerol, TAG, or triacylglyceride) is an ester derived from glycerol and three fatty acids. Triglycerides are the main constituents of body fat in humans and other animals, as well as vegetable fat. They are also present in the blood to enable the bidirectional transference of adipose fat and blood glucose from the liver, and are a major component of human skin oils. (Wikipedia) De novo biosynthesis of triglycerides is also known as the phosphatidic acid pathway, and it is mainly associated with the liver and adipose tissue. All membrane-localized enzymes are coloured dark green in the image. First, dihydroxyacetone phosphate (or glycerone phosphate) from glycolysis is used by the cytosolic enzyme glycerol-3-phosphate dehydrogenase [NAD(+)] to synthesize sn-glycerol 3-phosphate. Second, the mitochondrial outer membrane enzyme glycerol-3-phosphate acyltransferase esterifies an acyl-group to the sn-1 position of sn-glycerol 3-phosphate to form 1-acyl-sn-glycerol 3-phosphate (lysophosphatidic acid or LPA). The next three steps are localized to the endoplasmic reticulum membrane. The enzyme 1-acyl-sn-glycerol-3-phosphate acyltransferase converts LPA into phosphatidic acid (1,2-diacyl-sn-glycerol 3-phosphate) by esterifying an acyl-group to the sn-2 position of the glycerol backbone. Next, magnesium-dependent phosphatidate phosphatase catalyzes the conversion of phosphatidic acid into diacylglycerol. Last, the enzyme diacylglycerol O-acyltransferase synthesizes triacylglycerol from diacylglycerol and a fatty acyl-CoA.

Proteins
Glycerol-3-phosphate dehydrogenase [NAD(+)], cytoplasmic (Gpd1, P13707)

Metabolites
Coenzyme A; DG(15:0/24:1(15Z)/0:0); Dihydroxyacetone phosphate; Glycerol 3-phosphate; Hydrogen Ion; Linoleoyl-CoA; LysoPA(15:0/0:0); NAD; NADH; Nervonoyl-CoA; PA(15:0/24:1(15Z)); Pentadecanoyl-CoA; Phosphate; TG(15:0/24:1(15Z)/18:2(9Z,12Z)); Water

Reactions among these elements
1. Dihydroxyacetone phosphate + NADH => Glycerol 3-phosphate + NAD; catalysed by Glycerol-3-phosphate dehydrogenase [NAD(+)], cytoplasmic (Gpd1)
2. Pentadecanoyl-CoA + Glycerol 3-phosphate => Coenzyme A + LysoPA(15:0/0:0); catalysed by Glycerol-3-phosphate acyltransferase (Gpam), glycerol-3-phosphate acyltransferase
3. LysoPA(15:0/0:0) + Nervonoyl-CoA => Coenzyme A + PA(15:0/24:1(15Z)); catalysed by 1-Acyl-sn-glycerol-3-phosphate acyltransferase (Agpat2)
4. PA(15:0/24:1(15Z)) + Water => DG(15:0/24:1(15Z)/0:0) + Phosphate; catalysed by Phosphatidate phosphatase (Lpin1)
5. DG(15:0/24:1(15Z)/0:0) + Linoleoyl-CoA => TG(15:0/24:1(15Z)/18:2(9Z,12Z)) + Coenzyme A; catalysed by Diacylglycerol O-acyltransferase